Selenocompound metabolism in an organism or community that the file does not name
Subsystem of 1496.5983.PATRIC.KEGGprot.bhi (csbl/cdifficile_diet_interactions), a genome-scale metabolic model of an organism or community that the file does not name. It holds 8 reactions and 26 genes.
The model file names no subsystems; reactions are grouped by the subsystem or pathway that their identifiers have in BiGG, VMH, KEGG or MetaCyc, so a group may be only a fragment of its pathway.
Gene identifiers with a prefix, such as ebi:EbC_35320, appear to be sequence matches in KEGG and can belong to other species.

1. ATP:selenate adenylyltransferase (rxn23129_c), EC 2.7.7.4
   Selenate + ATP ⇌ Adenylylselenate + PPi  (cytosol)
   Genes: ebi:EbC_35320 or age:AA314_06455 or azz:DEW08_13305 or cace:CACET_c13400 or siw:GH266_22410 or dvn:HQ394_03370 or rpd:RPD_1153

2. Hydrogen selenide:NADP+ oxidoreductase (rxn32752_c), EC 1.8.1.-, 1.8.1.9
   Selenite + 3 NADPH + 4 H+ ⇌ Selenide + 3 H2O + 3 NADP  (cytosol)
   Genes: cdf:CD630_23560 or psor:RSJ16_02515 or cdf:CD630_21170 or mcht:MCHIJ_41150 or pdc:CDIF630_01876 or chy:CHY_0560 or mkr:MKOR_10210

3. Selenide,Water Dikinase (rxn27531_c), EC 2.7.9.3
   H2O + ATP + Selenide ⇌ Phosphate + AMP + H+ + Selenophosphate  (cytosol)
   Genes: cdf:CD630_24960

4. Selenocysteine synthase (rxn35492_c), EC 2.9.1.1
   Selenophosphate + L-Seryl-tRNA(Sec) ⇌ L-Selenocysteinyl-tRNA(Sec) + Phosphate + 2 H+  (cytosol)
   Genes: yfr:AW19_2793 or pdc:CDIF630_02742

5. methaneselenol:NADP+ oxidoreductase (rxn16213_c), EC 1.8.1.9
   Methylselenic acid + 2 NADPH + 3 H+ ⇌ 2 H2O + 2 NADP + Methaneselenol  (cytosol)
   Genes: cdf:CD630_23560 or psor:RSJ16_02515 or cdf:CD630_21170 or mcht:MCHIJ_41150 or pdc:CDIF630_01876 or chy:CHY_0560 or mkr:MKOR_10210

6. Selenomethionine methanethiol-lyase (deaminating) (rxn03263_c), EC 4.4.1.1, 4.4.1.11
   Selenomethionine + H2O ⇌ Methaneselenol + NH3 + 2-Oxobutyrate  (cytosol)
   Genes: cdf:CD630_35770 or cbi:CLJ_B0032

7. Selenocystathionine L-homocysteine-lyase (deaminating) (rxn03379_c), EC 4.4.1.8
   Selenocystathionine + H2O ⇌ Selenohomocysteine + NH3 + Pyruvate  (cytosol)
   Genes: fpe:Ferpe_0257 or cdf:CD630_34410 or cdf:CD630_24840 or cdf:CD630_26960 or cdc:CD196_2575

8. 5-methyltetrahydropteroyltri-L-glutamate:L-selenohomocysteine Se-methyltransferase (rxn16206_c), EC 2.1.1.13, 2.1.1.14
   5-Methyltetrahydropteroyltri-L-glutamate + Selenohomocysteine ⇌ Tetrahydropteroyltri-L-glutamate + Selenomethionine  (cytosol)
   Genes: cdf:CD630_35960 or eel:EUBELI_01383

Genes: cdf:CD630_35770, cbi:CLJ_B0032, ebi:EbC_35320, age:AA314_06455, azz:DEW08_13305, cace:CACET_c13400, siw:GH266_22410, dvn:HQ394_03370, rpd:RPD_1153, cdf:CD630_23560, psor:RSJ16_02515, cdf:CD630_21170, mcht:MCHIJ_41150, pdc:CDIF630_01876, chy:CHY_0560, mkr:MKOR_10210, fpe:Ferpe_0257, cdf:CD630_34410, cdf:CD630_24840, cdf:CD630_26960, cdc:CD196_2575, yfr:AW19_2793, pdc:CDIF630_02742, cdf:CD630_35960, eel:EUBELI_01383, cdf:CD630_24960